Pathway: Glycerophospholipid metabolism - Mycoplasmopsis agalactiae 5632
KEGG pathway mal00564
Organism: Mycoplasmopsis agalactiae 5632 (Prokaryotes > Bacteria > Mycoplasmatota > Mycoplasmopsis)
Projected from a reference pathway through KEGG orthologs, so not all of it need apply to this organism.
Class: Metabolism > Lipid metabolism

[Reactions]
- Phosphatidate => CDP-diacylglycerol. CTP + Phosphatidate <=> Diphosphate + CDP-diacylglycerol (R01799, EC 2.7.7.41). Catalysed by phosphatidate cytidylyltransferase: cdsA (MAGa7920).
- sn-Glycerol 3-phosphate <=> Glycerone phosphate. sn-Glycerol 3-phosphate + NAD+ <=> Glycerone phosphate + NADH + H+ (R00842, EC 1.1.1.94). Catalysed by glycerol-3-phosphate dehydrogenase (NAD(P)+): gpsA (MAGa0530).
- 1-Acyl-sn-glycerol 3-phosphate => Phosphatidate. Phosphatidate + CoA <=> 1-Acyl-sn-glycerol 3-phosphate + Acyl-CoA (R02241, EC 2.3.1.51). Catalysed by 1-acyl-sn-glycerol-3-phosphate acyltransferase: plsC (MAGa8350).
- sn-Glycerol 3-phosphate <=> Glycerone phosphate. sn-Glycerol 3-phosphate + NADP+ <=> Glycerone phosphate + NADPH + H+ (R00844, EC 1.1.1.94). Catalysed by glycerol-3-phosphate dehydrogenase (NAD(P)+): gpsA.
- sn-Glycerol 3-phosphate => 1-Acyl-sn-glycerol 3-phosphate. Acyl phosphate + sn-Glycerol 3-phosphate <=> 1-Acyl-sn-glycerol 3-phosphate + Orthophosphate (R12241, EC 2.3.1.275). Catalysed by acyl phosphate:glycerol-3-phosphate acyltransferase: MAGa4080.
- CDP-diacylglycerol => Phosphatidylglycerophosphate. CDP-diacylglycerol + sn-Glycerol 3-phosphate <=> CMP + Phosphatidylglycerophosphate (R01801, EC 2.7.8.5). Catalysed by CDP-diacylglycerol---glycerol-3-phosphate 3-phosphatidyltransferase: pgsA (MAGa7910).
